One subsystem of GintestinalisAssemblageADH (maureencarey/paradigm), a genome-scale metabolic model of an organism or community that the file does not name: 3 reactions and 1 gene.
The model file names no subsystems; reactions are grouped by the subsystem or pathway that their identifiers have in BiGG, VMH, KEGG or MetaCyc, so a group may be only a fragment of its pathway.

1. MYCSacp58
   47 H+ + Hexacosanoate n C260 + 16 Malonyl-[acyl-carrier protein] + 30 NADPH => 15 Acyl carrier protein + 16 CO2 + 17 H2O + Keto meroacid ACP + 30 NADP+  (cytoplasm)
   Genes: DHA2_150856-t26_1-p1

2. MYCSacp56
   42 H+ + Hexacosanoate n C260 + 15 Malonyl-[acyl-carrier protein] + 30 NADPH => 14 Acyl carrier protein + 15 CO2 + 16 H2O + Methoxy meroacid ACP + 30 NADP+  (cytoplasm)
   Genes: DHA2_150856-t26_1-p1

3. MYCSacp50
   33 H+ + Hexacosanoate n C260 + 12 Malonyl-[acyl-carrier protein] + 24 NADPH => 11 Acyl carrier protein + 12 CO2 + 13 H2O + Alpha meroacid ACP + 24 NADP+  (cytoplasm)
   Genes: DHA2_150856-t26_1-p1

Subsystem: Mycolic Acid Biosynthesis